One subsystem of Path2Models BMID000000141394, a genome-scale metabolic model of Yersinia pestis CO92: 42 reactions and 43 genes.
The model assigns no subsystems; reactions are grouped by the KEGG pathway of their KEGG reaction, so a group may be only a fragment of its pathway. Arrows are two-way because the pipeline did not curate directions.

1. D-fructose-1,6-bisphosphate D-glyceraldehyde-3-phosphate-lyase (glycerone-phosphate-forming), EC 4.1.2.13
   D-fructofuranose 1,6-bisphosphate(4-) ⇌ D-glyceraldehyde 3-phosphate + glycerone phosphate  (intracellular)
   Genes: fbaA or YPO_RS20915
   KEGG R01068, R01070

2. D-glyceraldehyde-3-phosphate:NAD+ oxidoreductase (phosphorylating), EC 1.2.1.12, 1.2.1.13, 1.2.1.59
   H(+) + NADH(2-) + 3-phosphonato-D-glyceroyl phosphate(4-) ⇌ D-glyceraldehyde 3-phosphate + NAD(+) + phosphate  (intracellular)
   Genes: gapA
   KEGG R01061

3. D-glyceraldehyde-3-phosphate aldose-ketose-isomerase, EC 5.3.1.1
   glycerone phosphate ⇌ D-glyceraldehyde 3-phosphate  (intracellular)
   Genes: tpiA
   KEGG R01015

4. D-glyceraldehyde-3-phosphate:NADP+ oxidoreductase (phosphorylating), EC 1.2.1.13, 1.2.1.59
   H(+) + 3-phosphonato-D-glyceroyl phosphate(4-) + NADPH ⇌ NADP(+) + D-glyceraldehyde 3-phosphate + phosphate  (intracellular)
   Genes: gapA
   KEGG R01063

5. Ethanol:NADP+ oxidoreductase, EC 1.1.1.1, 1.1.1.184, 1.1.1.191, 1.1.1.2, 1.1.1.21, 1.1.1.215, 1.1.1.263, 1.1.1.265, 1.1.1.283, 1.1.1.71, 1.1.1.72, 1.1.1.79, 1.1.1.91
   H(+) + NADPH + acetaldehyde ⇌ ethanol + NADP(+)  (intracellular)
   Genes: YPO_RS08490 or adhE
   KEGG R00746

6. ethanol:NAD+ oxidoreductase, EC 1.1.1.1, 1.1.1.6, 1.1.1.71, 1.1.1.78
   H(+) + NADH(2-) + acetaldehyde ⇌ ethanol + NAD(+)  (intracellular)
   Genes: YPO_RS08490 or adhE
   KEGG R00754

7. ethanol:cytochrome c oxidoreductase, EC 1.1.2.8
   2 H(+) + 2 ferrocytochrome c + acetaldehyde ⇌ 2 ferricytochrome c + ethanol  (intracellular)
   Genes: YPO_RS08490 or adhE
   KEGG R05198

8. ethanol:cytochrome c oxidoreductase, EC 1.1.2.7
   2 H(+) + 2 a reduced cytochrome cL + acetaldehyde ⇌ ethanol + 2 Cytochrome cL  (intracellular)
   Genes: YPO_RS08490 or adhE
   KEGG R09127

9. enzyme N6-(dihydrolipoyl)lysine:NAD+ oxidoreductase, EC 1.8.1.4
   H(+) + NADH(2-) + Enzyme N6-(lipoyl)lysine ⇌ dihydrolipoylprotein + NAD(+)  (intracellular)
   Genes: lpdA or YPO_RS20720 or sucA or odhB or aceF or aceE
   KEGG R07618

10. acetyl-CoA:enzyme N6-(dihydrolipoyl)lysine S-acetyltransferase, EC 2.3.1.12
   dihydrolipoylprotein + acetyl-CoA(4-) ⇌ CoA + [Dihydrolipoyllysine-residue acetyltransferase] S-acetyldihydrolipoyllysine  (intracellular)
   Genes: aceF or lpdA or aceE or YPO_RS20720
   KEGG R02569

11. R03270, EC 1.2.4.1
   H(+) + [Dihydrolipoyllysine-residue acetyltransferase] S-acetyldihydrolipoyllysine + Thiamine diphosphate ⇌ 2-Hydroxyethyl-ThPP + Enzyme N6-(lipoyl)lysine  (intracellular)
   Genes: aceE or lpdA or aceF or YPO_RS20720
   KEGG R03270

12. pyruvate:thiamin diphosphate acetaldehydetransferase (decarboxylating), EC 1.2.4.1, 2.2.1.6, 4.1.1.1
   H(+) + H(+) + pyruvate + Thiamine diphosphate ⇌ CO(2) + 2-Hydroxyethyl-ThPP  (intracellular)
   Genes: aceE or ilvI or ilvN or ilvB or ilvN or ilvM or ilvG or lpdA or aceF or YPO_RS20720
   KEGG R00014

13. ATP:oxaloacetate carboxy-lyase (transphosphorylating;phosphoenolpyruvate-forming), EC 4.1.1.49
   CO(2) + ADP + phosphoenolpyruvate ⇌ ATP + oxaloacetate  (intracellular)
   Genes: pckA or ppc
   KEGG R00341

14. GTP:oxaloacetate carboxy-lyase (adding GTP;phosphoenolpyruvate-forming), EC 4.1.1.32
   H(+) + oxaloacetate + GTP ⇌ CO(2) + GDP(2-) + phosphoenolpyruvate  (intracellular)
   Genes: pckA or ppc
   KEGG R00431

15. pyruvate:ferredoxin 2-oxidoreductase (CoA-acetylating), EC 1.2.7.-, 1.2.7.1
   H(+) + CO(2) + reduced ferredoxin + acetyl-CoA(4-) ⇌ CoA + oxidized ferredoxin + pyruvate  (intracellular)
   Genes: pflB or lpdA or aceF or aceE or YPO_RS20720 or nifJ
   KEGG R01196

16. ATP:pyruvate 2-O-phosphotransferase, EC 2.7.1.40
   pyruvate + ATP ⇌ H(+) + ADP + phosphoenolpyruvate  (intracellular)
   Genes: pyk or pykF or ndk or ppsA
   KEGG R00200

17. 2-phospho-D-glycerate hydro-lyase (phosphoenolpyruvate-forming), EC 4.2.1.11
   H2O + phosphoenolpyruvate ⇌ 2-phospho-D-glycerate  (intracellular)
   Genes: eno
   KEGG R00658

18. 2-Phospho-D-glycerate 2,3-phosphomutase, EC 5.4.2.1, 5.4.2.4
   3-phospho-D-glycerate ⇌ 2-phospho-D-glycerate  (intracellular)
   Genes: gpmM or gpmB or gpmA
   KEGG R01518

19. ITP:oxaloacetate carboxy-lyase (adding ITP; phosphoenolpyruvate-forming), EC 4.1.1.32, 4.1.1.49
   H(+) + CO(2) + phosphoenolpyruvate + IDP ⇌ ITP(3-) + oxaloacetate  (intracellular)
   Genes: pckA or ppc
   KEGG R00726

20. (S)-Lactate:NAD+ oxidoreductase, EC 1.1.1.27
   H(+) + NADH(2-) + pyruvate ⇌ (S)-lactate + NAD(+)  (intracellular)
   Genes: lldD
   KEGG R00703

21. ATP:D-fructose-6-phosphate 1-phosphotransferase, EC 2.7.1.11
   H(+) + D-fructofuranose 1,6-bisphosphate(4-) + ADP ⇌ ATP + beta-D-fructofuranose 6-phosphate(2-)  (intracellular)
   Genes: pfkA or fbp
   KEGG R00756, R04779

22. D-Fructose-1,6-bisphosphate 1-phosphohydrolase, EC 3.1.3.11
   H2O + D-fructofuranose 1,6-bisphosphate(4-) ⇌ beta-D-fructofuranose 6-phosphate(2-) + phosphate  (intracellular)
   Genes: fbp or pfkA
   KEGG R00762, R04780

23. alpha-D-Glucose 6-phosphate ketol-isomerase, EC 5.3.1.9
   beta-D-fructofuranose 6-phosphate(2-) ⇌ alpha-D-glucose 6-phosphate(2-)  (intracellular)
   Genes: pgi
   KEGG R02740

24. Protein-N(pai)-phosphohistidine:sugar N(pai)-phosphotransferase, EC 2.7.1.69
   2 H(+) + alpha-D-glucose 6-phosphate(2-) + Protein histidine ⇌ D-glucopyranose + Protein N(pi)-phospho-L-histidine  (intracellular)
   Genes: YPO_RS05185 or ptsG or crr
   KEGG R02738

25. Protein-N(pai)-phosphohistidine:sugar N(pai)-phosphotransferase, EC 2.7.1.69
   2 H(+) + arbutin 6-phosphate + Protein histidine ⇌ hydroquinone O-beta-D-glucopyranoside + Protein N(pi)-phospho-L-histidine  (intracellular)
   Genes: crr
   KEGG R05132

26. Protein-N(pai)-phosphohistidine:sugar N(pai)-phosphotransferase, EC 2.7.1.69
   2 H(+) + salicin-6-phosphate + Protein histidine ⇌ salicin + Protein N(pi)-phospho-L-histidine  (intracellular)
   Genes: crr
   KEGG R04394

27. alpha-D-Glucose 1-phosphate 1,6-phosphomutase, EC 5.4.2.10, 5.4.2.2, 5.4.2.5, 5.4.2.6, 5.4.2.8
   alpha-D-glucose 6-phosphate(2-) ⇌ alpha-D-glucose 1-phosphate(2-)  (intracellular)
   Genes: pgm
   KEGG R00959

28. alpha-D-Glucose 6-phosphate ketol-isomerase, EC 5.1.3.15, 5.3.1.9
   alpha-D-glucose 6-phosphate(2-) ⇌ beta-D-glucose 6-phosphate(2-)  (intracellular)
   Genes: pgi or YPO_RS11765
   KEGG R02739

29. D-glucose-6-phosphate aldose-ketose-isomerase, EC 5.3.1.9
   beta-D-fructofuranose 6-phosphate(2-) ⇌ beta-D-glucose 6-phosphate(2-)  (intracellular)
   Genes: pgi
   KEGG R00771, R03321

30. ATP:beta-D-glucose 6-phosphotransferase, EC 2.7.1.1, 2.7.1.2
   H(+) + beta-D-glucose 6-phosphate(2-) + ADP ⇌ beta-D-glucose + ATP  (intracellular)
   Genes: glk
   KEGG R01600

31. Polyphosphate:D-glucose 6-phosphotransferase, EC 2.7.1.63
   beta-D-glucose + an oligophosphate ⇌ an oligophosphate + beta-D-glucose 6-phosphate(2-)  (intracellular)
   Genes: glk
   KEGG R02187

32. Polyphosphate:D-glucose 6-phosphotransferase, EC 2.7.1.63
   an oligophosphate + alpha-D-glucose ⇌ an oligophosphate + alpha-D-glucose 6-phosphate(2-)  (intracellular)
   Genes: glk
   KEGG R02189

33. ATP:alpha-D-glucose 6-phosphotransferase, EC 2.7.1.1, 2.7.1.2
   H(+) + alpha-D-glucose 6-phosphate(2-) + ADP ⇌ ATP + alpha-D-glucose  (intracellular)
   Genes: glk
   KEGG R01786

34. alpha-D-Glucose 6-phosphate phosphohydrolase, EC 3.1.3.9
   H2O + alpha-D-glucose 6-phosphate(2-) ⇌ phosphate + alpha-D-glucose  (intracellular)
   Genes: glk
   KEGG R01788

35. ADP:D-glucose 6-phosphotransferase, EC 2.7.1.147
   H(+) + AMP + alpha-D-glucose 6-phosphate(2-) ⇌ ADP + alpha-D-glucose  (intracellular)
   Genes: glk
   KEGG R09085

36. Arbutin 6-phosphate glucohydrolase, EC 3.2.1.86
   H2O + arbutin 6-phosphate ⇌ hydroquinone + beta-D-glucose 6-phosphate(2-)  (intracellular)
   Genes: YPO_RS01840 or YPO_RS07275
   KEGG R05133

37. Salicin 6-phosphate glucohydrolase, EC 3.2.1.86
   H2O + salicin-6-phosphate ⇌ salicyl alcohol + beta-D-glucose 6-phosphate(2-)  (intracellular)
   Genes: YPO_RS01840 or YPO_RS07275
   KEGG R05134

38. ADP:D-glucose 6-phosphotransferase, EC 2.7.1.147
   H(+) + AMP + beta-D-glucose 6-phosphate(2-) ⇌ beta-D-glucose + ADP  (intracellular)
   Genes: glk
   KEGG R09086

39. ADP:D-fructose-6-phosphate 1-phosphotransferase, EC 2.7.1.146
   H(+) + AMP + D-fructofuranose 1,6-bisphosphate(4-) ⇌ ADP + beta-D-fructofuranose 6-phosphate(2-)  (intracellular)
   Genes: pfkA or fbp
   KEGG R05805, R09084

40. ATP:3-phospho-D-glycerate 1-phosphotransferase, EC 2.7.2.3
   3-phosphonato-D-glyceroyl phosphate(4-) + ADP ⇌ 3-phospho-D-glycerate + ATP  (intracellular)
   Genes: pgk
   KEGG R01512

41. Acetate:CoA ligase (AMP-forming), EC 6.2.1.1
   diphosphate(3-) + AMP + acetyl-CoA(4-) ⇌ CoA + acetate + ATP  (intracellular)
   Genes: acs
   KEGG R00235

42. Acetate:CoA ligase (ADP-forming), EC 6.2.1.13
   CoA + acetate + ATP ⇌ acetyl-CoA(4-) + ADP + phosphate  (intracellular)
   Genes: acs
   KEGG R00229

Subsystem: Glycolysis / Gluconeogenesis